Enterococcus faecium 504 (maitevs/proyecto_redes): Starch and sucrose metabolism
Organism: Enterococcus faecium 504
11 reactions and 20 genes.
The model file names no subsystems; reactions are grouped by the subsystem or pathway that their identifiers have in BiGG, VMH, KEGG or MetaCyc, so a group may be only a fragment of its pathway.

reaction | equation | compartment | EC | gene rule | PMID
BGLA: 1,4-beta-D-Glucan glucohydrolase | Cellobiose + H2O -> 2 D-glucose | cytosol | 3.2.1.21, 3.2.1.74 | HMPREF1347_RS06750 or HMPREF1347_RS08470 or HMPREF1347_RS07755 or HMPREF1347_RS15145 or HMPREF1347_RS12955 | -
MADGBG: Beta-glucosidase (methyl-alpha-D-glucoside) | H2O + Alpha-Methyl-D-glucoside <-> D-glucose + Methanol | cytosol | - | HMPREF1347_RS15145 or HMPREF1347_RS07755 or HMPREF1347_RS12955 or HMPREF1347_RS08470 or HMPREF1347_RS06750 | -
MBDGBG: Beta-glucosidase | H2O + Beta-Methylglucoside <-> D-glucose + Methanol | cytosol | - | HMPREF1347_RS08470 or HMPREF1347_RS12955 or HMPREF1347_RS15145 or HMPREF1347_RS07755 or HMPREF1347_RS06750 | -
MLTP4: Maltose phosphorylase | Maltose + phosphate <-> Beta-D-glucose 1-phosphate + D-glucose | cytosol | - | (HMPREF1347_RS13010 or HMPREF1347_RS08575 or HMPREF1347_RS09405) and (HMPREF1347_RS09405 or HMPREF1347_RS08575 or HMPREF1347_RS13010 or WP_002319549.1 or WP_002400850.1) | -
TREGLUDR2: Alpha,alpha-Trehalose:orthophosphate beta-D-glucosyltransferase | phosphate + Trehalose <-> Beta-D-glucose 1-phosphate + D-glucose | cytosol | - | (WP_002400850.1 or HMPREF1347_RS08575 or HMPREF1347_RS09405 or WP_002319549.1 or HMPREF1347_RS13010) and (HMPREF1347_RS09405 or HMPREF1347_RS08575 or HMPREF1347_RS13010) | -
S1FBFRCTSLT: Sucrose:sucrose 1F-beta-D-fructosyltransferase | 2 Sucrose <-> 1F-beta-D-fructosylsucrose + D-glucose | cytosol | - | HMPREF1347_RS06845 or WP_002297685.1 | -
MALT: Alpha-Glucosidase | H2O + Maltose -> 2 D-glucose | cytosol | 3.2.1.20 | WP_002302020.1 or HMPREF1347_RS10135 or HMPREF1347_RS07305 or WP_002376136.1 | -
MALT6PH: Maltose-6-phosphate hydrolase | H2O + Maltose 6-phosphate -> D-Glucose 6-phosphate + D-glucose | cytosol | - | WP_025478192.1 or HMPREF1347_RS07395 | -
DEXTRINASE: Maltodextrin glucosidase (dextrin) | Dextrin + 5 H2O -> 6 D-glucose | cytosol | - | WP_002302020.1 | -
ISOMALT: Isomaltose 6-alpha-D-glucanohydrolase | H2O + Isomaltose, Brachiose -> 2 D-glucose | cytosol | - | WP_002302020.1 | -
G16BPS: 3 phospho D glyceroyl phosphate alpha D glucose 1 phosphate 6 phosphotransferase | 3-Phospho-D-glyceroyl phosphate + D-Glucose 1-phosphate <-> 3-Phospho-D-glycerate + D-Glucose 1,6-Bisphosphate + H+ | cytosol | - | pfkA or HMPREF1347_RS08225 | -

Genes: HMPREF1347_RS06750, HMPREF1347_RS08470, HMPREF1347_RS07755, HMPREF1347_RS15145, HMPREF1347_RS12955, WP_002302020.1, HMPREF1347_RS10135, HMPREF1347_RS07305, WP_002376136.1, WP_025478192.1, HMPREF1347_RS07395, HMPREF1347_RS13010, HMPREF1347_RS08575, HMPREF1347_RS09405, WP_002319549.1, WP_002400850.1, pfkA, HMPREF1347_RS08225, HMPREF1347_RS06845, WP_002297685.1